Porphyrin and chlorophyll metabolism in Desulfovibrio desulfuricans
Subsystem of Desulfovibrio desulfuricans G20 (ModelSEED/ProjectNotebooks), a genome-scale metabolic model of Desulfovibrio desulfuricans. It holds 38 reactions and 27 genes.
The model file names no subsystems; reactions are grouped by the subsystem or pathway that their identifiers have in BiGG, VMH, KEGG or MetaCyc, so a group may be only a fragment of its pathway.

1. rxn07588, EC 2.1.1.-, 2.1.1.132
   Cobalt-precorrin 6B + S-Adenosyl-L-methionine <=> H+ + Cobalt-precorrin 7 + S-Adenosyl-homocysteine  (cytosol)
   Genes: peg_131

2. rxn07587, EC 2.1.1.195
   Cobalt-precorrin 5B + S-Adenosyl-L-methionine <=> H+ + Cobalt-precorrin 6 + S-Adenosyl-homocysteine  (cytosol)
   Genes: peg_132

3. rxn07589, EC 2.1.1.196
   S-Adenosyl-L-methionine + Cobalt-precorrin 7 <=> Cobalt-precorrin 8 + CO2 + S-Adenosyl-homocysteine  (cytosol)
   Genes: peg_131

4. precorrin-3B C17-methyltransferase, EC 2.1.1.131
   Cobalt-precorrin 3 + S-Adenosyl-L-methionine <=> Cobalt-precorrin 4 + H+ + S-Adenosyl-homocysteine  (cytosol)
   Genes: peg_2835

5. cobalt-precorrin-4 methyltransferase, EC 2.1.1.133
   Cobalt-precorrin 4 + S-Adenosyl-L-methionine <=> Cobalt-precorrin 5 + S-Adenosyl-homocysteine  (cytosol)
   Genes: peg_129

6. S-Adenosyl-L-methionine:precorrin-4 C20-methyltransferase, EC 2.1.1.130
   H+ + S-Adenosyl-L-methionine + Precorrin 2 <=> Precorrin 3A + S-Adenosyl-homocysteine  (cytosol)
   Genes: peg_3579

7. S-Adenosyl-L-methionine:1-precorrin-6Y C5,15-methyltransferase, EC 2.1.1.132
   Precorrin 6B + 2 S-Adenosyl-L-methionine <=> Precorrin 8 + 2 H+ + CO2 + 2 S-Adenosyl-homocysteine  (cytosol)
   Genes: peg_131

8. S-adenosyl-L-methionine:precorrin-4 C11 methyltransferase, EC 2.1.1.133
   Precorrin 4 + S-Adenosyl-L-methionine <=> H+ + S-Adenosyl-homocysteine + Precorrin 5  (cytosol)
   Genes: peg_129

9. S-Adenosyl-L-methionine:precorrin-3B C17-methyltransferase, EC 2.1.1.131
   Precorrin 3B + S-Adenosyl-L-methionine <=> Precorrin 4 + 2 H+ + S-Adenosyl-homocysteine  (cytosol)
   Genes: peg_2835

10. S-Adenosyl-L-methionine:uroporphyrin-III C-methyltransferase, EC 2.1.1.107
   2 S-Adenosyl-L-methionine + UroporphyrinogenIII <=> 2 H+ + 2 S-Adenosyl-homocysteine + Precorrin 2  (cytosol)
   Genes: peg_3644

11. S-Adenosyl-L-methionine:uroporphyrin-III C-methyltransferase, EC 1.3.1.76
   NAD + Precorrin 2 <=> NADH + Sirohydrochlorin + H+  (cytosol)
   Genes: peg_3644 or peg_2306

12. sirohydrochlorin cobalt-lyase, EC 4.99.1.3
   Sirohydrochlorin + 2 H+ + Co2+ <=> Cobalt-precorrin 2  (cytosol)
   Genes: peg_3511 or peg_2137

13. S-Adenosyl-L-methionine:uroporphyrin-III C-methyltransferase, EC 4.99.1.4
   2 H+ + Siroheme <=> Fe2+ + Sirohydrochlorin  (cytosol)
   Genes: peg_3511 or peg_2137

14. Precorrin 8X 11,12-methylmutase, EC 5.4.1.2, 5.4.99.61
   Precorrin 8 + H+ <=> Hydrogenobyrinate  (cytosol)
   Genes: peg_1852

15. rxn07586, EC 3.7.1.12
   H2O + Cobalt-precorrin 5 <=> Acetaldehyde + Cobalt-precorrin 5B + H+  (cytosol)
   Genes: peg_2835

16. precorrin-8X methylmutase, EC 5.4.1.2, 5.4.99.60
   Cobalt-precorrin 8 <=> Cobyrinate  (cytosol)
   Genes: peg_1852

17. rxn06979, EC 6.3.5.11
   2 L-Glutamine + 2 H2O + 2 ATP + Cobyrinate <=> 2 Phosphate + 2 ADP + 2 H+ + Cob(II)yrinate diamide + 2 L-Glutamate  (cytosol)
   Genes: peg_153 or peg_1853

18. L-Glutamate:tRNA(Glu) ligase (AMP-forming), EC 6.1.1.17, 6.1.1.24
   ATP + H+ + tRNA-Glu + L-Glutamate => PPi + L-Glutamyl-tRNA-Glu + AMP  (cytosol)
   Genes: peg_2903

19. L-glutamate-semialdehyde: NADP+, EC 1.2.1.70
   NADPH + H+ + L-Glutamyl-tRNA-Glu <=> L-Glutamate1-semialdehyde + NADP + tRNA-Glu  (cytosol)
   Genes: peg_2308

20. (S)-4-Amino-5-oxopentanoate 4,5-aminomutase, EC 5.4.3.8
   5-Aminolevulinate <=> L-Glutamate1-semialdehyde  (cytosol)
   Genes: peg_2675

21. adenosylcobyric acid synthase (glutamine-hydrolysing), EC 6.3.5.10
   4 L-Glutamine + 4 H2O + 4 ATP + Adenosyl cobyrinate diamide <=> 4 Phosphate + Adenosylcobyric acid + 4 ADP + 4 H+ + 4 L-Glutamate  (cytosol)
   Genes: peg_859

22. adenosylcobyric acid:(R)-1-aminopropan-2-ol ligase (ADP-forming), EC 6.3.1.10
   ATP + Adenosylcobyric acid + 1-Aminopropan-2-ol <=> Phosphate + ADP + Adenosyl cobinamide + H+  (cytosol)
   Genes: peg_734

23. ATP:cobinamide Cobeta-adenosyltransferase, EC 2.5.1.17
   ATP + Cobinamide <=> Triphosphate + Adenosyl cobinamide  (cytosol)
   Genes: peg_1462

24. ATP:cob(I)yrinic acid-a,c-diamide Cobeta-adenosyltransferase, EC 2.5.1.17
   Cob(I)yrinate diamide + ATP <=> Triphosphate + Adenosyl cobyrinate diamide  (cytosol)
   Genes: peg_1462

25. cob(I)alamin adenosyltransferase, EC 2.5.1.17
   Cbl + ATP <=> Triphosphate + Calomide  (cytosol)
   Genes: peg_1462

26. Adenosylcobalamin 5'-phosphate synthase, EC 2.7.8.26
   Adenosylcobinamide-GDP + alpha-Ribazole <=> GMP + Calomide  (cytosol)
   Genes: peg_3127

27. Adenosyl cobinamide kinase, EC 2.7.1.156
   ATP + Adenosyl cobinamide <=> Adenosyl cobinamide phosphate + ADP + H+  (cytosol)
   Genes: peg_3770

28. adenosylcobyric acid:(R)-1-aminopropan-2-yl phosphate ligase, EC 6.3.1.10
   ATP + Adenosylcobyric acid + (R)-1-Aminopropan-2-yl phosphate <=> Adenosyl cobinamide phosphate + Phosphate + ADP + 2 H+  (cytosol)
   Genes: peg_734

29. Adenosyl cobinamide phosphate guanyltransferase, EC 2.7.7.62
   Adenosyl cobinamide phosphate + GTP + H+ <=> Adenosylcobinamide-GDP + PPi  (cytosol)
   Genes: peg_3770

30. rxn04413, EC 2.7.1.156
   GTP + Adenosyl cobinamide <=> Adenosyl cobinamide phosphate + GDP + H+  (cytosol)
   Genes: peg_3770

31. Heme O synthase, EC 2.5.1.-
   Heme + H2O + Farnesyldiphosphate <=> PPi + hemeO  (cytosol)
   Genes: peg_1154

32. L-threonine-O-3-phosphate carboxy-lyase, EC 4.1.1.81
   L-Threonine phosphate + H+ => (R)-1-Aminopropan-2-yl phosphate + CO2  (cytosol)
   Genes: peg_1773

33. 5-Aminolevulinate hydro-lyase(adding 5-aminolevulinate and, EC 4.2.1.24
   2 5-Aminolevulinate => 2 H2O + Porphobilinogen + H+  (cytosol)
   Genes: peg_3701

34. Porphobilinogen ammonia-lyase (polymerizing), EC 2.5.1.61, 4.3.1.8
   H2O + 4 Porphobilinogen => 4 NH3 + Hydroxymethylbilane  (cytosol)
   Genes: peg_2808

35. Hydroxymethylbilane hydro-lyase(cyclizing), EC 4.2.1.75
   Hydroxymethylbilane <=> H2O + UroporphyrinogenIII  (cytosol)
   Genes: peg_3644

36. Nicotinate-nucleotide:dimethylbenzimidazole, EC 2.4.2.21
   Dimethylbenzimidazole + Nicotinate ribonucleotide <=> alpha-Ribazole 5'-phosphate + H+ + Niacin  (cytosol)
   Genes: peg_2479

37. alpha-ribazole 5-phosphate phosphatase, EC 3.1.3.73
   H2O + alpha-Ribazole 5'-phosphate => Phosphate + alpha-Ribazole + H+  (cytosol)
   Genes: INITIAL

38. NADH:cob(II)alamin oxidoreductase, EC 1.16.1.4
   2 Cbl + H+ + NAD <=> NADH + 2 Vitamin B12r  (cytosol)
   Genes: peg_3167